Glycolysis / Gluconeogenesis in an organism or community that the file does not name
Subsystem of AspWSBS2006 (maureencarey/paradigm), a genome-scale metabolic model of an organism or community that the file does not name. It holds 13 reactions and 11 genes.
The model file names no subsystems; reactions are grouped by the subsystem or pathway that their identifiers have in BiGG, VMH, KEGG or MetaCyc, so a group may be only a fragment of its pathway.

1. Triose-phosphate isomerase, EC 5.3.1.1
   Dihydroxyacetone phosphate → Glyceraldehyde 3-phosphate  (cytosol)
   Genes: A8A55_0453-t41_1-p1 or A8A55_1842-t41_1-p1

2. Glyceraldehyde-3-phosphate dehydrogenase, EC 1.2.1.12, 1.2.1.59
   Glyceraldehyde 3-phosphate + NAD+ + Phosphate → 3-Phospho-D-glyceroyl phosphate + H+ + NADH  (cytosol)
   Genes: A8A55_1493-t41_1-p1

3. Diphosphoglyceromutase, EC 5.4.2.4
   3-Phospho-D-glyceroyl phosphate → 2 3 Disphospho D glycerate + H+  (cytosol)
   Genes: A8A55_2206-t41_1-p1

4. Glucokinase/hexokinase (glc-A), EC 2.7.1.2, 2.7.1.1
   Alpha-D-glucose + ATP → ADP + Alpha-D-glucose 6 phosphate + H+  (cytosol)
   Genes: A8A55_0440-t41_1-p1

5. Enolase, EC 4.2.1.11
   D-Glycerate 2-phosphate → H2O + Phosphoenolpyruvate  (cytosol)
   Genes: A8A55_2563-t41_1-p1

6. Pyruvate kinase, EC 2.7.1.40
   ADP + H+ + Phosphoenolpyruvate → ATP + Pyruvate  (cytosol)
   Genes: A8A55_0949-t41_1-p1

7. Hexokinase (D-glucose:ATP), EC 2.7.1.2, 2.7.1.1
   ATP + D-Glucose → ADP + D-Glucose 6-phosphate + H+  (cytosol)
   Genes: A8A55_0440-t41_1-p1

8. Glucose-6-phosphate isomerase, EC 5.3.1.9
   D-Glucose 6-phosphate → D-Fructose 6-phosphate  (cytosol)
   Genes: A8A55_1112-t41_1-p1

9. Phosphofructokinase, EC 2.7.1.11
   ATP + D-Fructose 6-phosphate → ADP + D-Fructose 1,6-bisphosphate + H+  (cytosol)
   Genes: (A8A55_1174-t41_1-p1 and A8A55_1174-t41_1-p1) or A8A55_1174-t41_1-p1

10. Fructose-bisphosphatase, EC 3.1.3.11
   D-Fructose 1,6-bisphosphate + H2O → D-Fructose 6-phosphate + Phosphate  (cytosol)
   Genes: A8A55_0061-t41_1-p1

11. Phosphoglycerate mutase, EC 5.4.2.11, 5.4.2.12, 5.4.2.1
   D-Glycerate 2-phosphate → 3-Phospho-D-glycerate  (cytosol)
   Genes: A8A55_2206-t41_1-p1 or A8A55_2381-t41_1-p1

12. Phosphoglycerate kinase, EC 2.7.2.3
   3-Phospho-D-glycerate + ATP → 3-Phospho-D-glyceroyl phosphate + ADP  (cytosol)
   Genes: A8A55_0453-t41_1-p1

13. Glucokinase, EC 2.7.1.2
   ATP + D-Glucose → ADP + Beta D glucose 6 phosphate + H+  (cytosol)
   Genes: A8A55_0440-t41_1-p1